Pathway: Microbial metabolism in diverse environments - Corynebacterium variabile (part 2 of 2)
KEGG pathway cva01120
Organism: Corynebacterium variabile (Prokaryotes > Bacteria > Actinomycetota > Corynebacterium)
Derived from the reference map by orthology, which does not show that the pathway is active here.

## Further reactions
* 4-Aminobutanoate <=> Succinate semialdehyde. 4-Aminobutanoate + 2-Oxoglutarate <=> Succinate semialdehyde + L-Glutamate (R01648, EC 2.6.1.19). Catalysed by 4-aminobutyrate aminotransferase / (S)-3-amino-2-methylpropionate transaminase / 5-aminovalerate transaminase: gabT1, gabT2.
* L-Glutamate <=> L-Glutamyl-tRNA(Glu). tRNA(Glu) + L-Glutamate + ATP <=> L-Glutamyl-tRNA(Glu) + Diphosphate + AMP (R05578, EC 6.1.1.17). Catalysed by glutamyl-tRNA synthetase: gltS (CVAR_1754), CVAR_2544.
* L-Glutamyl-tRNA(Glu) <=> (S)-4-Amino-5-oxopentanoate. L-Glutamyl-tRNA(Glu) + NADPH + H+ <=> (S)-4-Amino-5-oxopentanoate + tRNA(Glu) + NADP+ (R04109, EC 1.2.1.70). Catalysed by glutamyl-tRNA reductase: hemA (CVAR_2740).
* (S)-4-Amino-5-oxopentanoate <=> 5-Aminolevulinate. 5-Aminolevulinate <=> (S)-4-Amino-5-oxopentanoate (R02272, EC 5.4.3.8). Catalysed by glutamate-1-semialdehyde 2,1-aminomutase: hemL (CVAR_2731).
* 5-Aminolevulinate <=> Porphobilinogen. 2 5-Aminolevulinate <=> Porphobilinogen + 2 H2O (R00036, EC 4.2.1.24). Catalysed by porphobilinogen synthase: hemB (CVAR_2735).
* Porphobilinogen <=> Hydroxymethylbilane. 4 Porphobilinogen + H2O <=> Hydroxymethylbilane + 4 Ammonia (R00084, EC 2.5.1.61). Catalysed by hydroxymethylbilane synthase: hemC (CVAR_2739).
* Hydroxymethylbilane <=> Uroporphyrinogen III. Hydroxymethylbilane <=> Uroporphyrinogen III + H2O (R03165, EC 4.2.1.75). Catalysed by uroporphyrinogen-III synthase: CVAR_2367; uroporphyrinogen III methyltransferase / synthase: hemD (CVAR_2738).
* Uroporphyrinogen III <=> Precorrin 2. 2 S-Adenosyl-L-methionine + Uroporphyrinogen III <=> 2 S-Adenosyl-L-homocysteine + Precorrin 2 (R03194, EC 2.1.1.107). Catalysed by uroporphyrin-III C-methyltransferase / precorrin-2 dehydrogenase / sirohydrochlorin ferrochelatase: CVAR_2366; uroporphyrin-III C-methyltransferase: CVAR_1650; uroporphyrinogen III methyltransferase / synthase: hemD.
* Precorrin 2 <=> Sirohydrochlorin. Precorrin 2 + NAD+ <=> Sirohydrochlorin + NADH + H+ (R03947, EC 1.3.1.76). Catalysed by uroporphyrin-III C-methyltransferase / precorrin-2 dehydrogenase / sirohydrochlorin ferrochelatase: CVAR_2366.
* Isocitrate <=> Glyoxylate. Isocitrate <=> Succinate + Glyoxylate (R00479, EC 4.1.3.1). Catalysed by isocitrate/methylisocitrate lyase: aceA.
* 3-Phospho-D-glycerate <=> 3-Phosphonooxypyruvate. 3-Phospho-D-glycerate + NAD+ <=> 3-Phosphonooxypyruvate + NADH + H+ (R01513, EC 1.1.1.95). Catalysed by D-3-phosphoglycerate dehydrogenase / 2-oxoglutarate reductase: serA (CVAR_1777).
* D-Fructose 6-phosphate <=> D-Fructose 1,6-bisphosphate. Diphosphate + D-Fructose 6-phosphate <=> Orthophosphate + D-Fructose 1,6-bisphosphate (R00764, EC 2.7.1.90). Catalysed by ATP-dependent phosphofructokinase / diphosphate-dependent phosphofructokinase: pfkA.
* D-Ribose 5-phosphate <=> 5-Phospho-alpha-D-ribose 1-diphosphate. ATP + D-Ribose 5-phosphate <=> AMP + 5-Phospho-alpha-D-ribose 1-diphosphate (R01049, EC 2.7.6.1). Catalysed by ribose-phosphate pyrophosphokinase: prsA (CVAR_2017).
* L-Serine <=> O-Acetyl-L-serine. L-Serine + Acetyl-CoA <=> O-Acetyl-L-serine + CoA (R00586, EC 2.3.1.30). Catalysed by serine O-acetyltransferase: CVAR_0311, cysE (CVAR_0592).
* Hydrogen sulfide + O-Acetyl-L-serine <=> Acetate + L-Cysteine. O-Acetyl-L-serine + Hydrogen sulfide <=> L-Cysteine + Acetate (R00897, EC 2.5.1.47). Catalysed by cysteine synthase: cysK1 (CVAR_0593), CVAR_0603, cysK2 (CVAR_2255).
* L-Serine <=> 5,10-Methylenetetrahydromethanopterin. L-Serine + 5,6,7,8-Tetrahydromethanopterin <=> 5,10-Methylenetetrahydromethanopterin + Glycine + H2O (R09099, EC 2.1.2.1). Catalysed by glycine hydroxymethyltransferase: glyA.
* 2-Phospho-D-glycerate <=> 3-Phospho-D-glycerate (R01518, EC 5.4.2.11). Catalysed by 2,3-bisphosphoglycerate-dependent phosphoglycerate mutase: gpmA (CVAR_2749).
* alpha-D-Glucose 6-phosphate <=> beta-D-Fructose 6-phosphate (R02740, EC 5.3.1.9). Catalysed by glucose-6-phosphate isomerase: pgi.
* 3-Fumarylpyruvate <=> Fumarate + Pyruvate. 3-Fumarylpyruvate + H2O <=> Fumarate + Pyruvate (R01085, EC 3.7.1.5). Catalysed by acylpyruvate hydrolase: CVAR_0513.
* D-Gluconic acid <=> 6-Phospho-D-gluconate. ATP + D-Gluconic acid <=> ADP + 6-Phospho-D-gluconate (R01737, EC 2.7.1.12). Catalysed by gluconokinase: CVAR_0583, CVAR_2949, gntK (CVAR_2950).
* L-Aspartate 4-semialdehyde <=> (2S,4S)-4-Hydroxy-2,3,4,5-tetrahydrodipicolinate. L-Aspartate 4-semialdehyde + Pyruvate <=> (2S,4S)-4-Hydroxy-2,3,4,5-tetrahydrodipicolinate + H2O (R10147, EC 4.3.3.7). Catalysed by 4-hydroxy-tetrahydrodipicolinate synthase: dapA (CVAR_1630).
* Pimeloyl-CoA <=> 6-Carboxyhex-2-enoyl-CoA. Pimeloyl-CoA + NAD+ <=> 6-Carboxyhex-2-enoyl-CoA + NADH + H+ (R05311, EC 1.3.1.62). Catalysed by pimeloyl-CoA dehydrogenase large subunit: fadE4 (CVAR_1114).
* 3-Hydroxypimeloyl-CoA <=> 3-Oxopimeloyl-CoA. 3-Hydroxypimeloyl-CoA + NAD+ <=> 3-Oxopimeloyl-CoA + NADH + H+ (R05305, EC 1.1.1.35). Catalysed by 3-hydroxyacyl-CoA dehydrogenase / enoyl-CoA hydratase / 3-hydroxybutyryl-CoA epimerase: fadB1.
* 3-Oxopimeloyl-CoA <=> Glutaryl-CoA. 3-Oxopimeloyl-CoA + CoA <=> Glutaryl-CoA + Acetyl-CoA (R05586, EC 2.3.1.16). Catalysed by acetyl-CoA acyltransferase: fadA5.
* Xanthine <=> Urate. Xanthine + NAD+ + H2O <=> Urate + NADH + H+ (R02103, EC 1.17.1.4). Catalysed by xanthine dehydrogenase small subunit: xdhA (CVAR_2577); xanthine dehydrogenase large subunit: xdhB (CVAR_2578).
* 5-Hydroxyisourate <=> 5-Hydroxy-2-oxo-4-ureido-2,5-dihydro-1H-imidazole-5-carboxylate. 5-Hydroxyisourate + H2O <=> 5-Hydroxy-2-oxo-4-ureido-2,5-dihydro-1H-imidazole-5-carboxylate (R06601, EC 3.5.2.17). Catalysed by 5-hydroxyisourate hydrolase: CVAR_2661.
* 5-Hydroxy-2-oxo-4-ureido-2,5-dihydro-1H-imidazole-5-carboxylate <=> (S)-Allantoin. 5-Hydroxy-2-oxo-4-ureido-2,5-dihydro-1H-imidazole-5-carboxylate <=> (S)-Allantoin + CO2 (R06604, EC 4.1.1.97). Catalysed by 2-oxo-4-hydroxy-4-carboxy-5-ureidoimidazoline decarboxylase: CVAR_0634, CVAR_2662.
* (S)-Allantoin <=> Allantoate. (S)-Allantoin + H2O <=> Allantoate (R02425, EC 3.5.2.5). Catalysed by allantoinase: CVAR_2629.
* Allantoate <=> (S)-Ureidoglycolate + Urea. Allantoate + H2O <=> (S)-Ureidoglycolate + Urea (R02422, EC 3.5.3.4). Catalysed by allantoicase: CVAR_2630.
* Urea <=> HCO3- + Ammonia. Urea + 2 H2O <=> HCO3- + 2 Ammonia (R13420, EC 3.5.1.5). Catalysed by urease subunit alpha: ureC (CVAR_2593); urease subunit beta: ureB (CVAR_2594); urease subunit gamma: ureA (CVAR_2596).
* Ammonia <=> L-Glutamine. ATP + L-Glutamate + Ammonia <=> ADP + Orthophosphate + L-Glutamine (R00253, EC 6.3.1.2). Catalysed by glutamine synthetase: CVAR_1097, glnA2 (CVAR_1118).
* (S)-Allantoin <=> (R)(-)-Allantoin (R03925, EC 5.1.99.3). Catalysed by allantoin racemase: CVAR_2625.
* Urate <=> 5-Hydroxyisourate. Urate + NADH + H+ + Oxygen <=> 5-Hydroxyisourate + NAD+ + H2O (R09514, EC 1.14.13.113). Catalysed by FAD-dependent urate hydroxylase: CVAR_2631.
* Acrylic acid <=> Acrylamide. Acrylic acid + Ammonia <=> Acrylamide + H2O (R05551, EC 3.5.1.4). Catalysed by amidase: CVAR_0205, amiC (CVAR_1317).
* 3'-Phosphoadenylyl sulfate <=> Adenylyl sulfate. 3'-Phosphoadenylyl sulfate + H2O <=> Adenylyl sulfate + Orthophosphate (R00508, EC 3.1.3.7). Catalysed by 3'(2'), 5'-bisphosphate nucleotidase: cysQ (CVAR_0652).
* O-Succinyl-L-homoserine + Hydrogen sulfide <=> L-Homocysteine + Succinate (R01288, EC 2.5.1.48). Catalysed by cystathionine gamma-synthase: metB (CVAR_0151).
* Thiosulfate <=> Sulfite. Thiosulfate + Cyanide ion <=> Sulfite + Thiocyanate (R01931, EC 2.8.1.1). Catalysed by thiosulfate/3-mercaptopyruvate sulfurtransferase: sseB1 (CVAR_0387), sseB2 (CVAR_1001), sseA (CVAR_2207).
* D-Glucose 1-phosphate <=> UDP-glucose. UTP + D-Glucose 1-phosphate <=> Diphosphate + UDP-glucose (R00289, EC 2.7.7.9). Catalysed by UTP--glucose-1-phosphate uridylyltransferase: CVAR_2068.
* UDP-glucose <=> UDP-glucuronate. UDP-glucose + H2O + 2 NAD+ <=> UDP-glucuronate + 2 NADH + 2 H+ (R00286, EC 1.1.1.22). Catalysed by UDPglucose 6-dehydrogenase: udgA1 (CVAR_0324).
* O-Phospho-L-serine <=> L-Serine. O-Phospho-L-serine + H2O <=> L-Serine + Orthophosphate (R00582, EC 3.1.3.3). Catalysed by phosphoserine phosphatase: serB (CVAR_0725).
* (R)-Lactate <=> Pyruvate. (R)-Lactate + NAD+ <=> Pyruvate + NADH + H+ (R00704, EC 1.1.1.28). Catalysed by D-lactate dehydrogenase (quinone): dld1 (CVAR_1383), dld2 (CVAR_1388), dld3 (CVAR_1899).
* Ethanol <=> Acetaldehyde. Ethanol + NADP+ <=> Acetaldehyde + NADPH + H+ (R00746, EC 1.1.1.2). Catalysed by alcohol dehydrogenase (NADP+): adhA4 (CVAR_1117).
* Ethanol <=> Acetaldehyde. Ethanol + NAD+ <=> Acetaldehyde + NADH + H+ (R00754, EC 1.1.1.1). Catalysed by alcohol dehydrogenase, propanol-preferring: adhA1 (CVAR_0155), adhA2 (CVAR_0791).
* D-Fructose 1-phosphate <=> Glycerone phosphate. D-Fructose 1-phosphate <=> Glycerone phosphate + D-Glyceraldehyde (R02568, EC 4.1.2.13). Catalysed by fructose-bisphosphate aldolase, class II: fda.
* alpha-D-Glucose <=> beta-D-Glucose (R01602, EC 5.1.3.3). Catalysed by aldose 1-epimerase: CVAR_1259.
* beta-D-Glucose <=> beta-D-Glucose 6-phosphate. ATP + beta-D-Glucose <=> ADP + beta-D-Glucose 6-phosphate (R01600, EC 2.7.1.2). Catalysed by glucokinase: glk (CVAR_1140).
* beta-D-Glucose <=> beta-D-Glucose 6-phosphate. Polyphosphate + beta-D-Glucose <=> Polyphosphate + beta-D-Glucose 6-phosphate (R02187, EC 2.7.1.63). Catalysed by polyphosphate glucokinase: ppgK (CVAR_1579).
* alpha-D-Glucose <=> alpha-D-Glucose 6-phosphate. ATP + alpha-D-Glucose <=> ADP + alpha-D-Glucose 6-phosphate (R01786, EC 2.7.1.2). Catalysed by glucokinase: glk.
* alpha-D-Glucose <=> alpha-D-Glucose 6-phosphate. Polyphosphate + alpha-D-Glucose <=> Polyphosphate + alpha-D-Glucose 6-phosphate (R02189, EC 2.7.1.63). Catalysed by polyphosphate glucokinase: ppgK.
* Benzoyl phosphate <=> Benzoate. Benzoyl phosphate + H2O <=> Benzoate + Orthophosphate (R01421, EC 3.6.1.7). Catalysed by acylphosphatase: acyP (CVAR_1725).
* Cholesterol <=> Cholest-4-en-3-one. Cholesterol + Oxygen <=> Cholest-4-en-3-one + Hydrogen peroxide (R01459, EC 1.1.3.6). Catalysed by cholesterol oxidase: CVAR_1073.
* Pyridoxamine <=> Pyridoxal. Pyridoxamine + H2O + Oxygen <=> Pyridoxal + Ammonia + Hydrogen peroxide (R01710, EC 1.4.3.5). Catalysed by pyridoxamine 5'-phosphate oxidase: pdxH (CVAR_2654).
* Pyridoxine <=> Pyridoxal. Pyridoxine + Oxygen <=> Pyridoxal + Hydrogen peroxide (R01711, EC 1.4.3.5). Catalysed by pyridoxamine 5'-phosphate oxidase: pdxH.
* L-Homoserine <=> O-Phospho-L-homoserine. ATP + L-Homoserine <=> ADP + O-Phospho-L-homoserine (R01771, EC 2.7.1.39). Catalysed by homoserine kinase: thrB (CVAR_1839).
* O-Phospho-L-homoserine <=> L-Threonine. O-Phospho-L-homoserine + H2O <=> L-Threonine + Orthophosphate (R01466, EC 4.2.3.1). Catalysed by threonine synthase: CVAR_1529.
* L-Homoserine <=> L-Aspartate 4-semialdehyde. L-Homoserine + NAD+ <=> L-Aspartate 4-semialdehyde + NADH + H+ (R01773, EC 1.1.1.3). Catalysed by homoserine dehydrogenase: hom (CVAR_1840).
* L-Homoserine <=> L-Aspartate 4-semialdehyde. L-Homoserine + NADP+ <=> L-Aspartate 4-semialdehyde + NADPH + H+ (R01775, EC 1.1.1.3). Catalysed by homoserine dehydrogenase: hom.
* L-Homoserine <=> O-Succinyl-L-homoserine. Succinyl-CoA + L-Homoserine <=> CoA + O-Succinyl-L-homoserine (R01777, EC 2.3.1.46). Catalysed by homoserine O-acetyltransferase/O-succinyltransferase: CVAR_1331, metX (CVAR_2251).
* (S)-Lactate <=> Pyruvate. (S)-Lactate + NAD+ <=> Pyruvate + NADH + H+ (R00703, EC 1.1.1.27). Catalysed by L-lactate dehydrogenase: ldh (CVAR_2864).
* (4R,7R)-4-Isopropenyl-7-methyl-2-oxo-oxepanone <=> (3R)-6-Hydroxy-3-isopropenyl-heptanoate. (4R,7R)-4-Isopropenyl-7-methyl-2-oxo-oxepanone + H2O <=> (3R)-6-Hydroxy-3-isopropenyl-heptanoate (R06390, EC 3.1.1.83). Catalysed by epsilon-lactone hydrolase: CVAR_0330.
* epsilon-Caprolactone <=> 6-Hydroxyhexanoic acid. epsilon-Caprolactone + H2O <=> 6-Hydroxyhexanoic acid (R03751, EC 3.1.1.83). Catalysed by epsilon-lactone hydrolase: CVAR_0330.
* N-Succinyl-LL-2,6-diaminoheptanedioate <=> LL-2,6-Diaminoheptanedioate. N-Succinyl-LL-2,6-diaminoheptanedioate + H2O <=> Succinate + LL-2,6-Diaminoheptanedioate (R02734, EC 3.5.1.18). Catalysed by succinyl-diaminopimelate desuccinylase: dapE (CVAR_1869).
* LL-2,6-Diaminoheptanedioate <=> meso-2,6-Diaminoheptanedioate (R02735, EC 5.1.1.7). Catalysed by diaminopimelate epimerase: dapF (CVAR_1607).
* meso-2,6-Diaminoheptanedioate <=> L-Lysine. meso-2,6-Diaminoheptanedioate <=> L-Lysine + CO2 (R00451, EC 4.1.1.20). Catalysed by diaminopimelate decarboxylase: lysA (CVAR_1841).
* Vanillate <=> 3,4-Dihydroxybenzoate. Vanillate + Oxygen + NADH + H+ <=> 3,4-Dihydroxybenzoate + NAD+ + H2O + Formaldehyde (R05274, EC 1.14.13.82). Catalysed by vanillate monooxygenase: vanA (CVAR_2696); vanillate monooxygenase ferredoxin subunit: vanB (CVAR_2695).
* D-Fructose <=> D-Fructose 1-phosphate. Protein N(pi)-phospho-L-histidine + D-Fructose <=> Protein histidine + D-Fructose 1-phosphate (R03232, EC 2.7.1.202). Catalysed by fructose PTS system EIIBC or EIIC component: ptsF (CVAR_2115).
* D-Allose 6-phosphate <=> D-Allulose 6-phosphate (R09030, EC 5.3.1.6). Catalysed by ribose 5-phosphate isomerase B: rpi.
* 7-Methyl-3-oxo-6-octenoyl-CoA <=> 5-Methylhex-4-enoyl-CoA + Acetyl-CoA. 7-Methyl-3-oxo-6-octenoyl-CoA + CoA <=> 5-Methylhex-4-enoyl-CoA + Acetyl-CoA (R08091, EC 2.3.1.16). Catalysed by acetyl-CoA acyltransferase: fadA5.
* (2E)-5-Methylhexa-2,4-dienoyl-CoA <=> 3-Hydroxy-5-methylhex-4-enoyl-CoA. (2E)-5-Methylhexa-2,4-dienoyl-CoA + H2O <=> 3-Hydroxy-5-methylhex-4-enoyl-CoA (R08093, EC 4.2.1.17). Catalysed by enoyl-CoA hydratase: echA3; 3-hydroxyacyl-CoA dehydrogenase / enoyl-CoA hydratase / 3-hydroxybutyryl-CoA epimerase: fadB1.
* 3-Hydroxy-5-methylhex-4-enoyl-CoA <=> 5-Methyl-3-oxo-4-hexenoyl-CoA. 3-Hydroxy-5-methylhex-4-enoyl-CoA + NAD+ <=> 5-Methyl-3-oxo-4-hexenoyl-CoA + NADH + H+ (R08094, EC 1.1.1.35). Catalysed by 3-hydroxyacyl-CoA dehydrogenase: fadB4; 3-hydroxyacyl-CoA dehydrogenase / enoyl-CoA hydratase / 3-hydroxybutyryl-CoA epimerase: fadB1.
* 5-Methyl-3-oxo-4-hexenoyl-CoA <=> 3-Methylcrotonyl-CoA. 5-Methyl-3-oxo-4-hexenoyl-CoA + CoA <=> 3-Methylcrotonyl-CoA + Acetyl-CoA (R08095, EC 2.3.1.16). Catalysed by acetyl-CoA acyltransferase: fadA5.
* O-Phospho-L-serine <=> 3-Phosphonooxypyruvate. O-Phospho-L-serine + 2-Oxoglutarate <=> 3-Phosphonooxypyruvate + L-Glutamate (R04173, EC 2.6.1.52). Catalysed by phosphoserine aminotransferase: serC (CVAR_0631).
* 2,3,4,5-Tetrahydrodipicolinate <=> (2S,4S)-4-Hydroxy-2,3,4,5-tetrahydrodipicolinate. 2,3,4,5-Tetrahydrodipicolinate + NAD+ + H2O <=> (2S,4S)-4-Hydroxy-2,3,4,5-tetrahydrodipicolinate + NADH + H+ (R04198, EC 1.17.1.8). Catalysed by 4-hydroxy-tetrahydrodipicolinate reductase: dapB (CVAR_1632).
* 2,3,4,5-Tetrahydrodipicolinate <=> (2S,4S)-4-Hydroxy-2,3,4,5-tetrahydrodipicolinate. 2,3,4,5-Tetrahydrodipicolinate + NADP+ + H2O <=> (2S,4S)-4-Hydroxy-2,3,4,5-tetrahydrodipicolinate + NADPH + H+ (R04199, EC 1.17.1.8). Catalysed by 4-hydroxy-tetrahydrodipicolinate reductase: dapB.
* 2,3,4,5-Tetrahydrodipicolinate <=> N-Succinyl-2-L-amino-6-oxoheptanedioate. Succinyl-CoA + 2,3,4,5-Tetrahydrodipicolinate + H2O <=> CoA + N-Succinyl-2-L-amino-6-oxoheptanedioate (R04365, EC 2.3.1.117). Catalysed by 2,3,4,5-tetrahydropyridine-2,6-dicarboxylate N-succinyltransferase: dapD (CVAR_1871).
* N-Succinyl-LL-2,6-diaminoheptanedioate <=> N-Succinyl-2-L-amino-6-oxoheptanedioate. N-Succinyl-LL-2,6-diaminoheptanedioate + 2-Oxoglutarate <=> N-Succinyl-2-L-amino-6-oxoheptanedioate + L-Glutamate (R04475, EC 2.6.1.17). Catalysed by acetylornithine/N-succinyldiaminopimelate aminotransferase: CVAR_1252; N-succinyldiaminopimelate aminotransferase: CVAR_0600.
* Chloroacetaldehyde <=> Chloroacetic acid. Chloroacetaldehyde + NAD+ + H2O <=> Chloroacetic acid + NADH + H+ (R05286, EC 1.2.1.3). Catalysed by aldehyde dehydrogenase (NAD+): CVAR_0341.
* trans-3-Chloro-2-propene-1-ol <=> trans-3-Chloroallyl aldehyde. trans-3-Chloro-2-propene-1-ol + NAD+ <=> trans-3-Chloroallyl aldehyde + NADH + H+ (R05233, EC 1.1.1.1). Catalysed by alcohol dehydrogenase, propanol-preferring: adhA1, adhA2.
* trans-3-Chloroallyl aldehyde <=> trans-3-Chloroacrylic acid. trans-3-Chloroallyl aldehyde + H2O <=> trans-3-Chloroacrylic acid + 2 H+ (R05237, EC 1.2.1.3). Catalysed by aldehyde dehydrogenase (NAD+): CVAR_0341.
* cis-3-Chloro-2-propene-1-ol <=> cis-3-Chloroallyl aldehyde. cis-3-Chloro-2-propene-1-ol + NAD+ <=> cis-3-Chloroallyl aldehyde + NADH + H+ (R05234, EC 1.1.1.1). Catalysed by alcohol dehydrogenase, propanol-preferring: adhA1, adhA2.
* cis-3-Chloroallyl aldehyde <=> cis-3-Chloroacrylic acid. cis-3-Chloroallyl aldehyde + H2O <=> cis-3-Chloroacrylic acid + 2 H+ (R05238, EC 1.2.1.3). Catalysed by aldehyde dehydrogenase (NAD+): CVAR_0341.
* Benzoylacetyl-CoA <=> Benzoyl-CoA. Benzoylacetyl-CoA + CoA <=> Benzoyl-CoA + Acetyl-CoA (R05506, EC 2.3.1.16). Catalysed by acetyl-CoA acyltransferase: fadA5.
* Phenylpropanoate <=> cis-3-(Carboxy-ethyl)-3,5-cyclo-hexadiene-1,2-diol. Phenylpropanoate + Oxygen + NADH + H+ <=> cis-3-(Carboxy-ethyl)-3,5-cyclo-hexadiene-1,2-diol + NAD+ (R06782, EC 1.14.12.19). Catalysed by 3-phenylpropionate/trans-cinnamate dioxygenase ferredoxin reductase component: CVAR_0113, CVAR_0135.
* Ferulate <=> Feruloyl-CoA. Ferulate + CoA + ATP <=> Feruloyl-CoA + Products of ATP breakdown (R05744, EC 6.2.1.34). Catalysed by trans-feruloyl-CoA synthase: fadD4 (CVAR_2984).
* (4S,7R)-4-Isopropenyl-7-methyl-2-oxo-oxepanone <=> (3S)-6-Hydroxy-3-isopropenyl-heptanoate. (4S,7R)-4-Isopropenyl-7-methyl-2-oxo-oxepanone + H2O <=> (3S)-6-Hydroxy-3-isopropenyl-heptanoate (R06392, EC 3.1.1.83). Catalysed by epsilon-lactone hydrolase: CVAR_0330.
* 1-Hydroxymethylnaphthalene <=> 1-Naphthaldehyde. 1-Hydroxymethylnaphthalene + NAD+ <=> 1-Naphthaldehyde + NADH + H+ (R06917, EC 1.1.1.1). Catalysed by alcohol dehydrogenase, propanol-preferring: adhA1, adhA2.
* (2-Naphthyl)methanol <=> 2-Naphthaldehyde. (2-Naphthyl)methanol + NAD+ <=> 2-Naphthaldehyde + NADH + H+ (R06927, EC 1.1.1.1). Catalysed by alcohol dehydrogenase, propanol-preferring: adhA1, adhA2.
* 2-Phenylacetamide <=> Phenylacetic acid. 2-Phenylacetamide + H2O <=> Phenylacetic acid + Ammonia (R02540, EC 3.5.1.4). Catalysed by amidase: CVAR_0205, amiC.
* Benzamide <=> Benzoate. Benzamide + H2O <=> Benzoate + Ammonia (R05590, EC 3.5.1.4). Catalysed by amidase: CVAR_0205, amiC.
* Trinitrotoluene <=> 4-Hydroxylamino-2,6-dinitrotoluene. Trinitrotoluene + 2 NADPH + 2 H+ <=> 4-Hydroxylamino-2,6-dinitrotoluene + 2 NADP+ + H2O (R08014, EC 1.-.-.-). Catalysed by N-ethylmaleimide reductase: CVAR_0304, CVAR_2934.
* Trinitrotoluene <=> 4-Hydroxylamino-2,6-dinitrotoluene. Trinitrotoluene + 2 NADH + 2 H+ <=> 4-Hydroxylamino-2,6-dinitrotoluene + 2 NAD+ + H2O (R08017, EC 1.-.-.-). Catalysed by N-ethylmaleimide reductase: CVAR_0304, CVAR_2934.
* Trinitrotoluene <=> 2-Hydroxylamino-4,6-dinitrotoluene. Trinitrotoluene + 2 NADH + 2 H+ <=> 2-Hydroxylamino-4,6-dinitrotoluene + 2 NAD+ + H2O (R08042, EC 1.-.-.-). Catalysed by N-ethylmaleimide reductase: CVAR_0304, CVAR_2934.
* Links (R)-(+)-Citronellal and Citronellate. (R)-(+)-Citronellal + NAD+ + H2O <=> Citronellate + NADH + H+ (R08087, EC 1.2.1.-). Catalysed by citronellol/citronellal dehydrogenase: CVAR_2246.
* Links (S)-(-)-Citronellal and Citronellate. (S)-(-)-Citronellal + NAD+ + H2O <=> Citronellate + NADH + H+ (R08096, EC 1.2.1.-). Catalysed by citronellol/citronellal dehydrogenase: CVAR_2246.
* Links beta-Citronellol and (R)-(+)-Citronellal. beta-Citronellol + NAD+ <=> (R)-(+)-Citronellal + NADH + H+ (R10125, EC 1.1.1.-). Catalysed by citronellol/citronellal dehydrogenase: CVAR_2246.
* Links (-)-Citronellol and (S)-(-)-Citronellal. (-)-Citronellol + NAD+ <=> (S)-(-)-Citronellal + NADH + H+ (R10126, EC 1.1.1.-). Catalysed by citronellol/citronellal dehydrogenase: CVAR_2246.
* Methanesulfonic acid <=> Sulfite. Methanesulfonic acid + Reduced FMN + Oxygen <=> FMN + Sulfite + H2O + Formaldehyde (R10206, EC 1.14.14.34, 1.14.14.5). Catalysed by FMN reductase: CVAR_0646; alkanesulfonate monooxygenase: tauD1 (CVAR_0008).
* 3,24-Dioxocholest-4-en-26-oyl-CoA <=> 3-Oxochol-4-en-24-oyl-CoA. 3,24-Dioxocholest-4-en-26-oyl-CoA + CoA <=> 3-Oxochol-4-en-24-oyl-CoA + Propanoyl-CoA (R13467, EC 2.3.1.16). Catalysed by acetyl-CoA acyltransferase: fadA5.
* 3,22-Dioxochol-4-en-24-oyl-CoA <=> 3-Oxopregnene-20-carboxyl-CoA. 3,22-Dioxochol-4-en-24-oyl-CoA + CoA <=> 3-Oxopregnene-20-carboxyl-CoA + Acetyl-CoA (R13471, EC 2.3.1.16). Catalysed by acetyl-CoA acyltransferase: fadA5.
* 3-[(3aS,4S,5R,7aS)-5-Hydroxy-7a-methyl-1-oxooctahydro-1H-inden-4-yl]-3-oxopropanoyl-CoA <=> (3aS,4S,5R,7aS)-5-Hydroxy-7a-methyl-1-oxooctahydro-1H-indene-4-carboxyl-CoA + Acetyl-CoA. 3-[(3aS,4S,5R,7aS)-5-Hydroxy-7a-methyl-1-oxooctahydro-1H-inden-4-yl]-3-oxopropanoyl-CoA + CoA <=> (3aS,4S,5R,7aS)-5-Hydroxy-7a-methyl-1-oxooctahydro-1H-indene-4-carboxyl-CoA + Acetyl-CoA (R13479, EC 2.3.1.16). Catalysed by acetyl-CoA acyltransferase: fadA5.
* 9-Carboxy-6-methyl-3,7-dioxononanoyl-CoA <=> 7-Carboxy-4-methyl-5-oxoheptanoyl-CoA. 9-Carboxy-6-methyl-3,7-dioxononanoyl-CoA + CoA <=> 7-Carboxy-4-methyl-5-oxoheptanoyl-CoA + Acetyl-CoA (R13483, EC 2.3.1.16). Catalysed by acetyl-CoA acyltransferase: fadA5.

## Other genes on the map
* CVAR_1039: alpha-methylacyl-CoA racemase [K01796; EC 5.1.99.4]

## Modules complete in this genome
* Pentose phosphate pathway (Pentose phosphate cycle) (M00004)
* Pentose phosphate pathway, oxidative phase, glucose-6P => ribulose-5P (M00006)
* Pentose phosphate pathway, non-oxidative phase, fructose-6P => ribose-5P (M00007)
* Phosphate acetyltransferase-acetate kinase pathway, acetyl-CoA => acetate (M00579)
* CAM (Crassulacean acid metabolism), dark (M00168)
* Methylcitrate cycle (M00982)

## Related pathways
* Glycolysis / Gluconeogenesis; Citrate cycle (TCA cycle); Pentose phosphate pathway; Fructose and mannose metabolism; Ascorbate and aldarate metabolism; Purine metabolism; Glycine, serine and threonine metabolism; Lysine biosynthesis; Lysine degradation; Tyrosine metabolism; Phenylalanine metabolism; Benzoate degradation; Inositol phosphate metabolism; Pyruvate metabolism; Chloroalkane and chloroalkene degradation; Naphthalene degradation; Aminobenzoate degradation; Glyoxylate and dicarboxylate metabolism; Nitrotoluene degradation; Styrene degradation; Methane metabolism; Carbon fixation by Calvin cycle; Other carbon fixation pathways; Vitamin B6 metabolism; Nicotinate and nicotinamide metabolism; Limonene degradation; Pinene, camphor and geraniol degradation; Nitrogen metabolism; Sulfur metabolism; Caprolactam degradation
